Terpenoid backbone biosynthesis - Pantoea sp. MT58
KEGG pathway pamt00900
Organism: Pantoea sp. MT58 (Prokaryotes > Bacteria > Enterobacteria > Pantoea)
The steps and any description are KEGG's general ones. This genome's genes are matched to them by orthology.
Only part of this genome's gene assignments is listed here.
Class: Metabolism > Metabolism of terpenoids and polyketides

Terpenoids, also known as isoprenoids, are a large class of natural products consisting of isoprene (C5) units. There are two biosynthetic pathways, the mevalonate pathway and the non-mevalonate pathway or the MEP/DOXP pathway, for the terpenoid building blocks: isopentenyl diphosphate (IPP) and dimethylallyl diphosphate (DMAPP). The action of prenyltransferases then generates higher-order building blocks: geranyl diphosphate (GPP), farsenyl diphosphate (FPP), and geranylgeranyl diphosphate (GGPP), which are the precursors of monoterpenoids (C10), sesquiterpenoids (C15), and diterpenoids (C20), respectively. Condensation of these building blocks gives rise to the precursors of sterols (C30) and carotenoids (C40). The MEP/DOXP pathway is absent in higher animals and fungi, but in green plants the MEP/DOXP and mevalonate pathways co-exist in separate cellular compartments. The MEP/DOXP pathway, operating in the plastids, is responsible for the formation of essential oil monoterpenes and linalyl acetate, some sesquiterpenes, diterpenes, and carotenoids and phytol. The mevalonate pathway, operating in the cytosol, gives rise to triterpenes, sterols, and most sesquiterpenes.

## C5 isoprenoid biosynthesis, non-mevalonate pathway (module M00096, complete in this genome)
1) D-Glyceraldehyde 3-phosphate + Pyruvate <=> 1-Deoxy-D-xylulose 5-phosphate. Pyruvate + D-Glyceraldehyde 3-phosphate <=> 1-Deoxy-D-xylulose 5-phosphate + CO2 (R05636, EC 2.2.1.7). Catalysed by 1-deoxy-D-xylulose-5-phosphate synthase: dxs (IAI47_14740).
2) 1-Deoxy-D-xylulose 5-phosphate => 2-C-Methyl-D-erythritol 4-phosphate. 2-C-Methyl-D-erythritol 4-phosphate + NADP+ <=> 1-Deoxy-D-xylulose 5-phosphate + NADPH + H+ (R05688, EC 1.1.1.267). Catalysed by 1-deoxy-D-xylulose-5-phosphate reductoisomerase: ispC (IAI47_15510).
3) 2-C-Methyl-D-erythritol 4-phosphate => 4-(Cytidine 5'-diphospho)-2-C-methyl-D-erythritol. Reaction R05633.
4) 4-(Cytidine 5'-diphospho)-2-C-methyl-D-erythritol => 2-Phospho-4-(cytidine 5'-diphospho)-2-C-methyl-D-erythritol. 4-(Cytidine 5'-diphospho)-2-C-methyl-D-erythritol + ATP <=> 2-Phospho-4-(cytidine 5'-diphospho)-2-C-methyl-D-erythritol + ADP (R05634, EC 2.7.1.148). Catalysed by 4-diphosphocytidyl-2-C-methyl-D-erythritol kinase: ispE (IAI47_11285).
5) 2-Phospho-4-(cytidine 5'-diphospho)-2-C-methyl-D-erythritol => 2-C-Methyl-D-erythritol 2,4-cyclodiphosphate. 2-Phospho-4-(cytidine 5'-diphospho)-2-C-methyl-D-erythritol <=> 2-C-Methyl-D-erythritol 2,4-cyclodiphosphate + CMP (R05637, EC 4.6.1.12). Catalysed by 2-C-methyl-D-erythritol 2,4-cyclodiphosphate synthase: ispF (IAI47_04210).
6) 2-C-Methyl-D-erythritol 2,4-cyclodiphosphate => 1-Hydroxy-2-methyl-2-butenyl 4-diphosphate. 2-C-Methyl-D-erythritol 2,4-cyclodiphosphate + 2 Reduced ferredoxin <=> 1-Hydroxy-2-methyl-2-butenyl 4-diphosphate + H2O + 2 Oxidized ferredoxin (R08689, EC 1.17.7.1). Catalysed by (E)-4-hydroxy-3-methylbut-2-enyl-diphosphate synthase: ispG (IAI47_05055). Alternatively: 1-Hydroxy-2-methyl-2-butenyl 4-diphosphate + H2O + Oxidized flavodoxin <=> 2-C-Methyl-D-erythritol 2,4-cyclodiphosphate + Reduced flavodoxin (R10859, EC 1.17.7.3). Catalysed by (E)-4-hydroxy-3-methylbut-2-enyl-diphosphate synthase: ispG.
7) 1-Hydroxy-2-methyl-2-butenyl 4-diphosphate => Isopentenyl diphosphate. 1-Hydroxy-2-methyl-2-butenyl 4-diphosphate + 2 Reduced ferredoxin + 2 H+ <=> Isopentenyl diphosphate + 2 Oxidized ferredoxin + H2O (R05884, EC 1.17.7.4). Catalysed by 4-hydroxy-3-methylbut-2-en-1-yl diphosphate reductase: ispH (IAI47_16130).
8) Isopentenyl diphosphate <=> Dimethylallyl diphosphate (R01123, EC 5.3.3.2). Catalysed by isopentenyl-diphosphate Delta-isomerase: idi (IAI47_13340).

## C10-C20 isoprenoid biosynthesis, bacteria (module M00364, complete in this genome)
1) Dimethylallyl diphosphate + Isopentenyl diphosphate => Geranyl diphosphate. Dimethylallyl diphosphate + Isopentenyl diphosphate <=> Diphosphate + Geranyl diphosphate (R01658, EC 2.5.1.1). Catalysed by farnesyl diphosphate synthase: ispA (IAI47_14735).
2) Geranyl diphosphate + Isopentenyl diphosphate => trans,trans-Farnesyl diphosphate. Geranyl diphosphate + Isopentenyl diphosphate <=> Diphosphate + trans,trans-Farnesyl diphosphate (R02003, EC 2.5.1.10). Catalysed by farnesyl diphosphate synthase: ispA.
3) trans,trans-Farnesyl diphosphate + Isopentenyl diphosphate => Geranylgeranyl diphosphate. Reaction R02061.

## Further reactions
1-Hydroxy-2-methyl-2-butenyl 4-diphosphate => Dimethylallyl diphosphate. Dimethylallyl diphosphate + 2 Oxidized ferredoxin + H2O <=> 1-Hydroxy-2-methyl-2-butenyl 4-diphosphate + 2 Reduced ferredoxin + 2 H+ (R08210, EC 1.17.7.4). Catalysed by 4-hydroxy-3-methylbut-2-en-1-yl diphosphate reductase: ispH.
trans,trans-Farnesyl diphosphate => di-trans,poly-cis-Undecaprenyl diphosphate. trans,trans-Farnesyl diphosphate + 8 Isopentenyl diphosphate <=> di-trans,poly-cis-Undecaprenyl diphosphate + 8 Diphosphate (R06447, EC 2.5.1.31). Catalysed by undecaprenyl diphosphate synthase: ispU (IAI47_15505).
trans,trans-Farnesyl diphosphate => all-trans-Octaprenyl diphosphate. trans,trans-Farnesyl diphosphate + 5 Isopentenyl diphosphate <=> all-trans-Octaprenyl diphosphate + 5 Diphosphate (R09248, EC 2.5.1.90). Catalysed by octaprenyl-diphosphate synthase: ispB (IAI47_17105).

## Modules complete in this genome
C10-C20 isoprenoid biosynthesis, bacteria (M00364)
C5 isoprenoid biosynthesis, non-mevalonate pathway (M00096)
